One subsystem of AGORA2 Streptococcus agalactiae GB00548, a genome-scale metabolic model of Streptococcus agalactiae GB00548, version 2.01: 18 reactions and 23 genes.

reaction | equation | compartment | EC | gene rule | PMID
D-Arabinonate hydro-lyase | D-Arabinonate <=> 2-Dehydro-3-deoxy-D-xylonate + H2O | cytosol | - | WP_001270883.1 | -
L-arabinitol:NADP oxidoreductase | L-arabinitol + NADP+ <=> L-arabinose + H+ + NADPH | cytosol | 1.1.1.21 | SAG0327_RS115235 | -
L-arabinose isomerase | L-arabinose <=> L-Ribulose | cytosol | 5.3.1.4 | SAG0327_RS114465 or SAG0327_RS114295 or WP_001294263.1 | -
2-deoxy-D-gluconate 3-dehydrogenase | 2-Deoxy-D-gluconate + NAD+ <=> 3-Dehydro-2-deoxy-D-gluconate + H+ + NADH | cytosol | - | SAG0327_RS113495 | -
D-Gluconate:NAD+ 5-oxidoreductase | D-gluconate + NAD+ <=> 5-Dehydro-D-gluconate + H+ + NADH | cytosol | - | WP_000139169.1 | -
ATP:D-galacturonate 1-phosphotransferase | ATP + D-Galacturonate <=> ADP + D-Galacturonate 1-phosphate | cytosol | - | WP_001227821.1 | -
glucuronate isomerase (D-glucuronate) | D-glucuronate <=> D-Fructuronate | cytosol | 5.3.1.12 | SAG0327_RS112900 or WP_000143781.1 | -
Mannonate oxidoreductase | D-Mannonate + NAD+ <=> D-Fructuronate + H+ + NADH | cytosol | 1.1.1.57 | SAG0327_RS112890 | -
glucuronate isomerase (D-galacturonate) | D-Galacturonate <=> D-Tagaturonate | cytosol | 5.3.1.12 | WP_000143781.1 or SAG0327_RS112900 | -
D-mannonate hydrolyase | D-Mannonate => 2-Dehydro-3-deoxy-D-gluconate + H2O | cytosol | 4.2.1.8 | SAG0327_RS112895 or WP_000426044.1 | -
2-dehydro-3-deoxygluconokinase | 2-Dehydro-3-deoxy-D-gluconate + ATP => 2-Dehydro-3-deoxy-D-gluconate 6-phosphate + ADP + H+ | cytosol | 2.7.1.178, 2.7.1.45 | (SAG0327_RS112920 or SAG0327_RS113485) or SAG0327_RS112235 | -
2-deoxy-D-gluconate 3-dehydrogenase | 2-Dehydro-3-deoxy-D-gluconate + NAD+ <=> 2,5-Diketo-3-deoxy-D-gluconate + H+ + NADH | cytosol | - | SAG0327_RS113495 | -
L-ribulose-5-phosphate 3-epimerase | L-Ribulose 5-phosphate <=> L-Xylulose 5-phosphate | cytosol | 5.1.3.22, 5.-.-.- | 1154918.3.1312_38.peg | -
L-ribulose-phosphate 4-epimerase | L-Ribulose 5-phosphate <=> D-xylulose 5-phosphate(2-) | cytosol | 5.1.3.4 | SAG0327_RS113700 or WP_001129982.1 | -
Rhamnulose-1-phosphate aldolase (xylulose-1-phosphate) | L-Xylulose 1-phosphate => Dihydroxyacetone phosphate + glycolaldehyde | cytosol | 4.1.2.19 | SAG0327_RS113755 | -
UDP galactose:undecaprenyl-phosphate galactose phosphotransferase | Undecaprenyl phosphate + UDP-D-galactose(2-) <=> alpha-D-Galactosyl-diphosphoundecaprenol + UMP | cytosol | - | SAG0327_RS110620 | -
UDP-glucose 4,6-hydro-lyase (UDP-4-dehydro-6-deoxy-D-glucose-forming) | UDPglucose <=> H2O + UDP-4-dehydro-6-deoxy-D-glucose | cytosol | - | WP_000426044.1 or SAG0327_RS112895 | -
xylose isomerase | aldehydo-D-xylose <=> D-xylulose | cytosol | 5.3.1.5 | QOR44_RS02235 or SAG0327_RS117955 | -

Subsystem: Pentose and glucuronate interconversions